De Novo Triacylglycerol Biosynthesis TG(14:0/20:4(8Z,11Z,14Z,17Z)/20:4(8Z,11Z,14Z,17Z)) (SMP0073021, PW074037)

Organism: Bos taurus
Category: Metabolite Pathway / Metabolic
Propagated by homology from SMP0016838

Steps
1. NADH + Dihydroxyacetone phosphate + Hydrogen Ion => NAD + Glycerol 3-phosphate; enzyme: Glycerol-3-phosphate dehydrogenase [NAD(+)], cytoplasmic (GPD1)
2. Tetradecanoyl-CoA + Glycerol 3-phosphate => Coenzyme A + LPA(14:0/0:0); enzyme: Dihydroxyacetone phosphate acyltransferase (GNPAT)
3. Transport: LPA(14:0/0:0) [Mitochondrial Outer Membrane] => LPA(14:0/0:0) [Endoplasmic Reticulum Membrane]
4. LPA(14:0/0:0) + Eicosatetraenoyl-CoA => Coenzyme A + PA(14:0/20:4(8Z,11Z,14Z,17Z)); enzyme: 1-acyl-sn-glycerol-3-phosphate acyltransferase alpha (AGPAT1)
5. Water + PA(14:0/20:4(8Z,11Z,14Z,17Z)) => DG(14:0/20:4(8Z,11Z,14Z,17Z)/0:0) + Phosphate; enzyme: Lipin 1 (LPIN1)
6. DG(14:0/20:4(8Z,11Z,14Z,17Z)/0:0) + Eicosatetraenoyl-CoA => Coenzyme A + TG(14:0/20:4(8Z,11Z,14Z,17Z)/20:4(8Z,11Z,14Z,17Z)); enzyme: Diacylglycerol O-acyltransferase 1 (DGAT1)

Linked pathways
Glycolysis via Dihydroxyacetone phosphate

Proteins
Glycerol-3-phosphate dehydrogenase [NAD(+)], cytoplasmic (GPD1, Q5EA88); Dihydroxyacetone phosphate acyltransferase (GNPAT, A4IF87); Lipin 1 (LPIN1, E1BPE8); Diacylglycerol O-acyltransferase 1 (DGAT1, Q8MK44); 1-acyl-sn-glycerol-3-phosphate acyltransferase alpha (AGPAT1, Q95JH2)

Metabolites
Coenzyme A; DG(14:0/20:4(8Z,11Z,14Z,17Z)/0:0); Dihydroxyacetone phosphate; Eicosatetraenoyl-CoA; Glycerol 3-phosphate; Hydrogen Ion; LPA(14:0/0:0); NAD; NADH; PA(14:0/20:4(8Z,11Z,14Z,17Z)); Phosphate; TG(14:0/20:4(8Z,11Z,14Z,17Z)/20:4(8Z,11Z,14Z,17Z)); Tetradecanoyl-CoA; Water

Description
A triglyceride (TG, triacylglycerol, TAG, or triacylglyceride) is an ester derived from glycerol and three fatty acids. Triglycerides are the main constituents of body fat in humans and other animals, as well as vegetable fat. They are also present in the blood to enable the bidirectional transference of adipose fat and blood glucose from the liver, and are a major component of human skin oils (Wikipedia). De novo biosynthesis of triglycerides is also known as the phosphatidic acid pathway, and it is mainly associated with the liver and adipose tissue. All membrane-localized enzymes are coloured dark green in the image. First, dihydroxyacetone phosphate (or glycerone phosphate) from glycolysis is used by the cytosolic enzyme glycerol-3-phosphate dehydrogenase [NAD(+)] to synthesize sn-glycerol 3-phosphate. Second, the mitochondrial outer membrane enzyme glycerol-3-phosphate acyltransferase esterifies an acyl-group to the sn-1 position of sn-glycerol 3-phosphate to form 1-acyl-sn-glycerol 3-phosphate (lysophosphatidic acid or LPA). The next three steps are localized to the endoplasmic reticulum membrane. The enzyme 1-acyl-sn-glycerol-3-phosphate acyltransferase converts LPA into phosphatidic acid (1,2-diacyl-sn-glycerol 3-phosphate) by esterifying an acyl-group to the sn-2 position of the glycerol backbone. Next, magnesium-dependent phosphatidate phosphatase catalyzes the conversion of phosphatidic acid into diacylglycerol. Last, the enzyme diacylglycerol O-acyltransferase synthesizes triacylglycerol from diacylglycerol and a fatty acyl-CoA.

References
PMID 8944226, PMID 16305752, PMID 11860120, PMID 19393038, PMID 11827942, PMID 12077321